One subsystem of ReBMGlu (HelgeMonsson/MasterThesis), a genome-scale metabolic model of Escherichia coli str. K-12 substr. MG1655: 276 reactions and 9 genes (part 1 of 2).
The model file names no subsystems; reactions are grouped by the subsystem or pathway that their identifiers have in BiGG, VMH, KEGG or MetaCyc, so a group may be only a fragment of its pathway.

reaction | equation | compartment | EC | gene rule | PMID
(R)-Propane-1,2-diol transport via diffusion (extracellular to periplasm) | (R)-Propane-1,2-diol [extracellular space] ⇌ (R)-Propane-1,2-diol [periplasm] | several | - | phoE [b0241] or ompF [b0929] or ompN [b1377] or ompC [b2215] | -
(S)-Propane-1,2-diol transport via diffusion (extracellular to periplasm) | (S)-Propane-1,2-diol [extracellular space] ⇌ (S)-Propane-1,2-diol [periplasm] | several | - | phoE [b0241] or ompF [b0929] or ompN [b1377] or ompC [b2215] | -
23cAMP transport via diffusion (extracellular to periplasm) | 2',3'-Cyclic AMP [extracellular space] ⇌ 2',3'-Cyclic AMP [periplasm] | several | - | phoE [b0241] or ompF [b0929] or ompN [b1377] or ompC [b2215] | -
23cCMP transport via diffusion (extracellular to periplasm) | 2',3'-Cyclic CMP [extracellular space] ⇌ 2',3'-Cyclic CMP [periplasm] | several | - | phoE [b0241] or ompF [b0929] or ompN [b1377] or ompC [b2215] | -
23cGMP transport via diffusion (extracellular to periplasm) | 2',3'-Cyclic GMP [extracellular space] ⇌ 2',3'-Cyclic GMP [periplasm] | several | - | phoE [b0241] or ompF [b0929] or ompN [b1377] or ompC [b2215] | -
23cUMP transport via diffusion (extracellular to periplasm) | 2',3'-Cyclic UMP [extracellular space] ⇌ 2',3'-Cyclic UMP [periplasm] | several | - | phoE [b0241] or ompF [b0929] or ompN [b1377] or ompC [b2215] | -
2,3-diaminopropionate transport via diffusion | 2,3-diaminopropionate [extracellular space] ⇌ 2,3-diaminopropionate [periplasm] | several | - | phoE [b0241] or ompF [b0929] or ompN [b1377] or ompC [b2215] | -
Meso-2,6-Diaminoheptanedioate transport via diffusion (extracellular to periplasm) | Meso-2,6-Diaminoheptanedioate [extracellular space] ⇌ Meso-2,6-Diaminoheptanedioate [periplasm] | several | - | phoE [b0241] or ompF [b0929] or ompN [b1377] or ompC [b2215] | -
Dihydroxyphenylacetaldehyde transport via diffusion (extracellular to periplasm) | 3,4-Dihydroxyphenylacetaldehyde [extracellular space] ⇌ 3,4-Dihydroxyphenylacetaldehyde [periplasm] | several | - | phoE [b0241] or ompF [b0929] or ompN [b1377] or ompC [b2215] | -
3AMP transport via diffusion (extracellular to periplasm) | 3 AMP [extracellular space] ⇌ 3 AMP [periplasm] | several | - | phoE [b0241] or ompF [b0929] or ompN [b1377] or ompC [b2215] | -
3CMP transport via diffusion (extracellular to periplasm) | 3 CMP [extracellular space] ⇌ 3 CMP [periplasm] | several | - | phoE [b0241] or ompF [b0929] or ompN [b1377] or ompC [b2215] | -
3GMP transport via diffusion (extracellular to periplasm) | Guanosine 3 phosphate [extracellular space] ⇌ Guanosine 3 phosphate [periplasm] | several | - | phoE [b0241] or ompF [b0929] or ompN [b1377] or ompC [b2215] | -
3-hydroxypropionate transport via diffusion (extracellular to periplasm) | 3-Hydroxypropanoate [extracellular space] ⇌ 3-Hydroxypropanoate [periplasm] | several | - | ompN [b1377] or ompF [b0929] or ompC [b2215] or phoE [b0241] | -
LalaDgluMdap (tripeptide) transport via diffusion (extracellular to periplasm) | L-alanine-D-glutamate-meso-2,6-diaminoheptanedioate [extracellular space] ⇌ L-alanine-D-glutamate-meso-2,6-diaminoheptanedioate [periplasm] | several | - | phoE [b0241] or ompF [b0929] or ompN [b1377] or ompC [b2215] | -
3UMP transport via diffusion (extracellular to periplasm) | 3 UMP [extracellular space] ⇌ 3 UMP [periplasm] | several | - | phoE [b0241] or ompF [b0929] or ompN [b1377] or ompC [b2215] | -
4-hydroxyphenylacetaldehyde transport via diffusion (extracellular to periplasm) | 4-Hydroxyphenylacetaldehyde [extracellular space] ⇌ 4-Hydroxyphenylacetaldehyde [periplasm] | several | - | phoE [b0241] or ompF [b0929] or ompN [b1377] or ompC [b2215] | -
LalaDgluMdapDala (pentapeptide) transport via diffusion (extracellular to periplasm) | L-alanine-D-glutamate-meso-2,6-diaminoheptanedioate-D-alanine [extracellular space] ⇌ L-alanine-D-glutamate-meso-2,6-diaminoheptanedioate-D-alanine [periplasm] | several | - | phoE [b0241] or ompF [b0929] or ompN [b1377] or ompC [b2215] | -
5-Dehydro-D-gluconate transport via diffusion (extracellular to periplasm) | 5-Dehydro-D-gluconate [extracellular space] ⇌ 5-Dehydro-D-gluconate [periplasm] | several | - | ompN [b1377] or phoE [b0241] or ompF [b0929] or ompC [b2215] | -
5-Methylthio-D-ribose transport via proton diffusion (extracellular to periplasm) | 5-Methylthio-D-ribose [extracellular space] ⇌ 5-Methylthio-D-ribose [periplasm] | several | - | ompN [b1377] or ompF [b0929] or ompC [b2215] or phoE [b0241] | -
4-aminobutyrate transport via diffusion (extracellular to periplasm) | 4-Aminobutanoate [extracellular space] ⇌ 4-Aminobutanoate [periplasm] | several | - | phoE [b0241] or ompF [b0929] or ompN [b1377] or ompC [b2215] | -
Acetoacetate transport via diffusion (extracellular to periplasm) | Acetoacetate [extracellular space] ⇌ Acetoacetate [periplasm] | several | - | phoE [b0241] or ompF [b0929] or ompN [b1377] or ompC [b2215] | -
Acetaldehyde transport via diffusion (extracellular to periplasm) | Acetaldehyde [extracellular space] ⇌ Acetaldehyde [periplasm] | several | - | phoE [b0241] or ompF [b0929] or ompN [b1377] or ompC [b2215] | -
N-acetyl-D-galactosamine 1-phosphate transport via diffusion (extracellular to periplasm) | N-Acetyl-D-galactosamine 1-phosphate [extracellular space] ⇌ N-Acetyl-D-galactosamine 1-phosphate [periplasm] | several | - | phoE [b0241] or ompF [b0929] or ompN [b1377] or ompC [b2215] | -
N-acetyl-D-galactosamine transport via diffusion (extracellular to periplasm) | N-Acetyl-D-galactosamine [extracellular space] ⇌ N-Acetyl-D-galactosamine [periplasm] | several | - | phoE [b0241] or ompF [b0929] or ompN [b1377] or ompC [b2215] | -
N-acetyl-D-glucosamine 1-phosphate transport via diffusion (extracellular to periplasm) | N-Acetyl-D-glucosamine 1-phosphate [extracellular space] ⇌ N-Acetyl-D-glucosamine 1-phosphate [periplasm] | several | - | phoE [b0241] or ompF [b0929] or ompN [b1377] or ompC [b2215] | -
N-Acetyl-D-glucosamine transport via diffusion (extracellular to periplasm) | N-Acetyl-D-glucosamine [extracellular space] ⇌ N-Acetyl-D-glucosamine [periplasm] | several | - | phoE [b0241] or ompF [b0929] or ompN [b1377] or ompC [b2215] | -
N-acetyl-D-mannosamine transport via diffusion (extracellular to periplasm) | N-Acetyl-D-mannosamine [extracellular space] ⇌ N-Acetyl-D-mannosamine [periplasm] | several | - | ompC [b2215] or phoE [b0241] or ompF [b0929] or ompN [b1377] | -
N-acetylmuramate transport via diffusion (extracellular to periplasm) | N-Acetylmuramate [extracellular space] → N-Acetylmuramate [periplasm] | several | - | phoE [b0241] or ompF [b0929] or ompN [b1377] or ompC [b2215] | -
O-Acetyl-L-serine transport via diffusion (extracellular to periplasm) | O-Acetyl-L-serine [extracellular space] ⇌ O-Acetyl-L-serine [periplasm] | several | - | ompN [b1377] or ompC [b2215] or phoE [b0241] or ompF [b0929] | -
Acetate transport via diffusion (extracellular to periplasm) | Acetate [extracellular space] ⇌ Acetate [periplasm] | several | - | phoE [b0241] or ompF [b0929] or ompN [b1377] or ompC [b2215] | -
Adenine transport via diffusion (extracellular to periplasm) | Adenine [extracellular space] ⇌ Adenine [periplasm] | several | - | phoE [b0241] or ompF [b0929] or ompN [b1377] or ompC [b2215] | -
Agmatine transport via diffusion (extracellular to periplasm) | Agmatine [extracellular space] ⇌ Agmatine [periplasm] | several | - | phoE [b0241] or ompF [b0929] or ompN [b1377] or ompC [b2215] | -
Alpha-ketoglutarate transport via diffusion (extracellular to periplasm) | 2-Oxoglutarate [extracellular space] ⇌ 2-Oxoglutarate [periplasm] | several | - | phoE [b0241] or ompF [b0929] or ompN [b1377] or ompC [b2215] | -
D-alanyl-D-alanine (DalaDala) transport via diffusion (extracellular to periplasm) | D-Alanyl-D-alanine [extracellular space] ⇌ D-Alanyl-D-alanine [periplasm] | several | - | phoE [b0241] or ompF [b0929] or ompN [b1377] or ompC [b2215] | -
L-alanine transport via diffusion (extracellular to periplasm) | L-Alanine [extracellular space] ⇌ L-Alanine [periplasm] | several | - | phoE [b0241] or ompN [b1377] or ompC [b2215] or ompF [b0929] | -
Allantoin transport via diffusion (extracellular to periplasm) | Allantoin [extracellular space] ⇌ Allantoin [periplasm] | several | - | phoE [b0241] or ompF [b0929] or ompN [b1377] or ompC [b2215] | -
Allose transport via diffusion (extracellular to periplasm) | D-Allose [extracellular space] ⇌ D-Allose [periplasm] | several | - | ompF [b0929] or phoE [b0241] or ompN [b1377] or ompC [b2215] | -
AMP transport via diffusion (extracellular to periplasm) | AMP [extracellular space] ⇌ AMP [periplasm] | several | - | ompC [b2215] or phoE [b0241] or ompF [b0929] or ompN [b1377] | -
GlcNAc-anhMurNAc transport via diffusion (extracellular to periplasm) | N-Acetyl-D-glucosamine(anhydrous)N-Acetylmuramic acid [extracellular space] ⇌ N-Acetyl-D-glucosamine(anhydrous)N-Acetylmuramic acid [periplasm] | several | - | phoE [b0241] or ompF [b0929] or ompN [b1377] or ompC [b2215] | -
Arbutin transport via diffusion (extracellular to periplasm) | Arbutin [extracellular space] → Arbutin [periplasm] | several | - | ompC [b2215] or ompF [b0929] or ompN [b1377] or phoE [b0241] | -
L-arabinose transport via diffusion (extracellular to periplasm) | L-Arabinose [extracellular space] ⇌ L-Arabinose [periplasm] | several | - | phoE [b0241] or ompF [b0929] or ompN [b1377] or ompC [b2215] | -
L-arginine transport via diffusion (extracellular to periplasm) | L-Arginine [extracellular space] ⇌ L-Arginine [periplasm] | several | - | phoE [b0241] or ompF [b0929] or ompN [b1377] or ompC [b2215] | -
L-ascorbate transport via diffusion (extracellular to periplasm) | L-Ascorbate [extracellular space] ⇌ L-Ascorbate [periplasm] | several | - | phoE [b0241] or ompF [b0929] or ompN [b1377] or ompC [b2215] | -
L-asparagine transport via diffusion (extracellular to periplasm) | L-Asparagine [extracellular space] ⇌ L-Asparagine [periplasm] | several | - | phoE [b0241] or ompF [b0929] or ompN [b1377] or ompC [b2215] | -
Arsenite transport via diffusion (extracellular to periplasm) | Arsenite [extracellular space] ⇌ Arsenite [periplasm] | several | - | phoE [b0241] or ompF [b0929] or ompN [b1377] or ompC [b2215] | -
L-aspartate transport via diffusion (extracellular to periplasm) | L-Aspartate [extracellular space] ⇌ L-Aspartate [periplasm] | several | - | phoE [b0241] or ompF [b0929] or ompN [b1377] or ompC [b2215] | -
Beta-alanine transport via diffusion (extracellular to periplasm) | Beta-Alanine [extracellular space] ⇌ Beta-Alanine [periplasm] | several | - | phoE [b0241] or ompF [b0929] or ompN [b1377] or ompC [b2215] | -
Biotin transport via diffusion (extracellular to periplasm) | Biotin [extracellular space] ⇌ Biotin [periplasm] | several | - | ompC [b2215] or ompN [b1377] or phoE [b0241] or ompF [b0929] | -
Butanesulfonate transport via diffusion (extracellular to periplasm) | Butanesulfonate [extracellular space] ⇌ Butanesulfonate [periplasm] | several | - | phoE [b0241] or ompF [b0929] or ompN [b1377] or ompC [b2215] | -
Butyrate transport via diffusion (extracellular to periplasm) | Butyrate (n-C4:0) [extracellular space] ⇌ Butyrate (n-C4:0) [periplasm] | several | - | phoE [b0241] or ompF [b0929] or ompN [b1377] or ompC [b2215] | -
Calcium (Ca+2) transport via diffusion (extracellular to periplasm) | Calcium [extracellular space] ⇌ Calcium [periplasm] | several | 3.6.3.8 | phoE [b0241] or ompF [b0929] or ompN [b1377] or ompC [b2215] | -
Cadmium (Cd+2) transport via diffusion (extracellular to periplasm) | Cadmium [extracellular space] ⇌ Cadmium [periplasm] | several | - | phoE [b0241] or ompF [b0929] or ompN [b1377] or ompC [b2215] | -
L-Cysteinylglycine transport via diffusion (extracellular to periplasm) | Cys Gly [extracellular space] ⇌ Cys Gly [periplasm] | several | - | phoE [b0241] or ompF [b0929] or ompN [b1377] or ompC [b2215] | -
Choline transport via diffusion (extracellular to periplasm) | Choline [extracellular space] ⇌ Choline [periplasm] | several | - | phoE [b0241] or ompF [b0929] or ompN [b1377] or ompC [b2215] | -
Chitobiose transport via diffusion (extracellular to periplasm) | N,N'-diacetylchitobiose [extracellular space] ⇌ N,N'-diacetylchitobiose [periplasm] | several | - | ompC [b2215] or ompF [b0929] or ompN [b1377] or phoE [b0241] or chiP [b0681] | -
Citrate transport via diffusion (extracellular to periplasm) | Citrate [extracellular space] ⇌ Citrate [periplasm] | several | - | phoE [b0241] or ompF [b0929] or ompN [b1377] or ompC [b2215] | -
Cellobiose transport transport via diffusion extracellular to periplasm | Cellobiose [extracellular space] ⇌ Cellobiose [periplasm] | several | - | phoE [b0241] or ompN [b1377] or ompF [b0929] or ompC [b2215] | -
Chloride (Cl-1) transport via diffusion (extracellular to periplasm) | Chloride [extracellular space] ⇌ Chloride [periplasm] | several | - | phoE [b0241] or ompF [b0929] or ompN [b1377] or ompC [b2215] | -
CMP transport via diffusion (extracellular to periplasm) | CMP [extracellular space] ⇌ CMP [periplasm] | several | - | phoE [b0241] or ompF [b0929] or ompN [b1377] or ompC [b2215] | -
Chloramphenicol transport via diffusion (extracellular to periplasm) | Chloramphenicol [extracellular space] ⇌ Chloramphenicol [periplasm] | several | - | ompC [b2215] or ompF [b0929] or ompN [b1377] or phoE [b0241] | -
CO2 transport via diffusion (extracellular to periplasm) | CO2 [extracellular space] ⇌ CO2 [periplasm] | several | - | phoE [b0241] or ompF [b0929] or ompN [b1377] or ompC [b2215] | -
Cobalt (Co+2) transport via diffusion (extracellular to periplasm) | Co2+ [extracellular space] ⇌ Co2+ [periplasm] | several | - | phoE [b0241] or ompF [b0929] or ompN [b1377] or ompC [b2215] | -
D-carnitine transport via diffusion (extracellular to periplasm) | D-Carnitine [extracellular space] ⇌ D-Carnitine [periplasm] | several | - | ompN [b1377] or ompC [b2215] or phoE [b0241] or ompF [b0929] | -
L-carnitine transport via diffusion (extracellular to periplasm) | L-Carnitine [extracellular space] ⇌ L-Carnitine [periplasm] | several | - | phoE [b0241] or ompF [b0929] or ompN [b1377] or ompC [b2215] | -
Cytosine transport via diffusion (extracellular to periplasm) | Cytosine [extracellular space] ⇌ Cytosine [periplasm] | several | - | phoE [b0241] or ompF [b0929] or ompN [b1377] or ompC [b2215] | -
Copper (Cu+2) transport via diffusion (extracellular to periplasm) | Copper [extracellular space] ⇌ Copper [periplasm] | several | - | ompN [b1377] or ompC [b2215] or phoE [b0241] or ompF [b0929] | -
Copper (Cu+1) transport via diffusion (extracellular to periplasm) | Cu+ [extracellular space] ⇌ Cu+ [periplasm] | several | - | phoE [b0241] or ompF [b0929] or ompN [b1377] or ompC [b2215] | -
Cyanide transport via diffusion (extracellular to periplasm) | Hydrogen cyanide [extracellular space] ⇌ Hydrogen cyanide [periplasm] | several | - | phoE [b0241] or ompF [b0929] or ompN [b1377] or ompC [b2215] | -
Cyanate transport via diffusion (extracellular to periplasm) | Cyanate [extracellular space] ⇌ Cyanate [periplasm] | several | - | ompC [b2215] or phoE [b0241] or ompF [b0929] or ompN [b1377] | -
D-cysteine transport via diffusion (extracellular to periplasm) | D-Cysteine [extracellular space] ⇌ D-Cysteine [periplasm] | several | - | phoE [b0241] or ompF [b0929] or ompN [b1377] or ompC [b2215] | -
L cystine transport via diffusion extracellular to periplasm | L Cystine [extracellular space] ⇌ L Cystine [periplasm] | several | - | ompF [b0929] or phoE [b0241] or ompN [b1377] or ompC [b2215] | -
L-cysteine transport via diffusion (extracellular to periplasm) | L-Cysteine [extracellular space] ⇌ L-Cysteine [periplasm] | several | - | phoE [b0241] or ompF [b0929] or ompN [b1377] or ompC [b2215] | -
Cytidine transport via diffusion (extracellular to periplasm) | Cytidine [extracellular space] ⇌ Cytidine [periplasm] | several | - | phoE [b0241] or ompF [b0929] or ompN [b1377] or ompC [b2215] | -
D-Alanine transport via diffusion (extracellular to periplasm) | D-Alanine [extracellular space] ⇌ D-Alanine [periplasm] | several | - | phoE [b0241] or ompF [b0929] or ompN [b1377] or ompC [b2215] | -
DAMP transport via diffusion (extracellular to periplasm) | DAMP [extracellular space] ⇌ DAMP [periplasm] | several | - | phoE [b0241] or ompF [b0929] or ompN [b1377] or ompC [b2215] | -
1,5-Diaminopentane transport via diffusion (extracellular to periplasm) | 1,5-Diaminopentane [extracellular space] ⇌ 1,5-Diaminopentane [periplasm] | several | - | phoE [b0241] or ompF [b0929] or ompN [b1377] or ompC [b2215] | -
Decanoate transport via diffusion (extracellular to periplasm) | Decanoate (n-C10:0) [extracellular space] ⇌ Decanoate (n-C10:0) [periplasm] | several | - | phoE [b0241] or ompF [b0929] or ompN [b1377] or ompC [b2215] | -
DCMP transport via diffusion (extracellular to periplasm) | DCMP [extracellular space] ⇌ DCMP [periplasm] | several | - | phoE [b0241] or ompF [b0929] or ompN [b1377] or ompC [b2215] | -
2-dehydro-3-deoxy-D-gluconate transport via diffusion (extracellular to periplasm) | 2-Dehydro-3-deoxy-D-gluconate [extracellular space] ⇌ 2-Dehydro-3-deoxy-D-gluconate [periplasm] | several | - | phoE [b0241] or ompF [b0929] or ompN [b1377] or ompC [b2215] | -
DGMP transport via diffusion (extracellular to periplasm) | DGMP [extracellular space] ⇌ DGMP [periplasm] | several | - | phoE [b0241] or ompF [b0929] or ompN [b1377] or ompC [b2215] | -
Deoxyguanosine transport via diffusion (extracellular to periplasm) | Deoxyguanosine [extracellular space] ⇌ Deoxyguanosine [periplasm] | several | - | phoE [b0241] or ompF [b0929] or ompN [b1377] or ompC [b2215] | -
Dihydroxyacetone transport via diffusion (extracellular to periplasm) | Dihydroxyacetone [extracellular space] ⇌ Dihydroxyacetone [periplasm] | several | - | phoE [b0241] or ompF [b0929] or ompN [b1377] or ompC [b2215] | -
DIMP transport via diffusion (extracellular to periplasm) | DIMP C10H12N4O7P [extracellular space] ⇌ DIMP C10H12N4O7P [periplasm] | several | - | phoE [b0241] or ompF [b0929] or ompN [b1377] or ompC [b2215] | -
Deoxyinosine transport via diffusion (extracellular to periplasm) | Deoxyinosine [extracellular space] ⇌ Deoxyinosine [periplasm] | several | - | phoE [b0241] or ompF [b0929] or ompN [b1377] or ompC [b2215] | -
Dimethyl sulfoxide transport via diffusion (extracellular to periplasm) | Dimethyl sulfoxide [extracellular space] ⇌ Dimethyl sulfoxide [periplasm] | several | - | phoE [b0241] or ompF [b0929] or ompN [b1377] or ompC [b2215] | -
Dimethyl sulfide transport via diffusion (extracellular to periplasm) | Dimethyl sulfide [extracellular space] ⇌ Dimethyl sulfide [periplasm] | several | - | phoE [b0241] or ompF [b0929] or ompN [b1377] or ompC [b2215] | -
Dopamine transport via diffusion (extracellular to periplasm) | Dopamine [extracellular space] ⇌ Dopamine [periplasm] | several | - | phoE [b0241] or ompF [b0929] or ompN [b1377] or ompC [b2215] | -
Doxorubicin transport via diffusion (extracellular to periplasm) | Doxorubicin [extracellular space] ⇌ Doxorubicin [periplasm] | several | - | ompF [b0929] or ompC [b2215] or ompN [b1377] or phoE [b0241] | -
D-serine transport via diffusion (extracellular to periplasm) | D-Serine [extracellular space] ⇌ D-Serine [periplasm] | several | - | phoE [b0241] or ompF [b0929] or ompN [b1377] or ompC [b2215] | -
DTMP transport via diffusion (extracellular to periplasm) | DTMP [extracellular space] ⇌ DTMP [periplasm] | several | - | phoE [b0241] or ompF [b0929] or ompN [b1377] or ompC [b2215] | -
DUMP transport via diffusion (extracellular to periplasm) | DUMP [extracellular space] ⇌ DUMP [periplasm] | several | - | phoE [b0241] or ompF [b0929] or ompN [b1377] or ompC [b2215] | -
D-xylonate transport via diffusion (extracellular) | D-Xylonate [extracellular space] ⇌ D-Xylonate [periplasm] | several | - | ompN [b1377] or ompF [b0929] or ompC [b2215] | -
D-lactate transport via diffusion (extracellular to periplasm) | D-Lactate [extracellular space] ⇌ D-Lactate [periplasm] | several | - | phoE [b0241] or ompF [b0929] or ompN [b1377] or ompC [b2215] | -
Ethanolamine transport via diffusion (extracellular) | Ethanolamine [extracellular space] ⇌ Ethanolamine [periplasm] | several | - | phoE [b0241] or ompF [b0929] or ompN [b1377] or ompC [b2215] | -
Ethanesulfonate transport via diffusion (extracellular to periplasm) | Ethanesulfonate [extracellular space] ⇌ Ethanesulfonate [periplasm] | several | - | phoE [b0241] or ompF [b0929] or ompN [b1377] or ompC [b2215] | -
Ethanol transport via diffusion (extracellular to periplasm) | Ethanol [extracellular space] ⇌ Ethanol [periplasm] | several | - | phoE [b0241] or ompF [b0929] or ompN [b1377] or ompC [b2215] | -
Fructose 6-phosphate transport via diffusion (extracellular to periplasm) | D-Fructose 6-phosphate [extracellular space] ⇌ D-Fructose 6-phosphate [periplasm] | several | - | phoE [b0241] or ompF [b0929] or ompN [b1377] or ompC [b2215] | -
Formaldehyde transport via diffusion (extracellular to periplasm) | Formaldehyde [extracellular space] ⇌ Formaldehyde [periplasm] | several | - | phoE [b0241] or ompF [b0929] or ompN [b1377] or ompC [b2215] | -
Iron (II) transport via diffusion (extracellular to periplasm) | Fe2+ [extracellular space] ⇌ Fe2+ [periplasm] | several | - | ompN [b1377] or ompC [b2215] or phoE [b0241] or ompF [b0929] | -
Iron (III) transport via diffusion (extracellular to periplasm) | Fe3+ [extracellular space] ⇌ Fe3+ [periplasm] | several | - | phoE [b0241] or ompF [b0929] or ompN [b1377] or ompC [b2215] | -
Formate transport via diffusion (extracellular to periplasm) | Formate [extracellular space] ⇌ Formate [periplasm] | several | - | phoE [b0241] or ompF [b0929] or ompN [b1377] or ompC [b2215] | -
Fructoselysine transporter via diffusion (extracellular) | Fructoselysine [extracellular space] ⇌ Fructoselysine [periplasm] | several | - | phoE [b0241] or ompF [b0929] or ompN [b1377] or ompC [b2215] | -
D-fructuronate transport via diffusion (extracellular) | D-Fructuronate [extracellular space] ⇌ D-Fructuronate [periplasm] | several | - | phoE [b0241] or ompF [b0929] or ompN [b1377] or ompC [b2215] | -
D-fructose transport via diffusion (extracellular to periplasm) | D-Fructose [extracellular space] ⇌ D-Fructose [periplasm] | several | - | phoE [b0241] or ompF [b0929] or ompN [b1377] or ompC [b2215] | -
L-fucose transport via diffusion (extracellular to periplasm) | L-Fucose [extracellular space] ⇌ L-Fucose [periplasm] | several | - | phoE [b0241] or ompF [b0929] or ompN [b1377] or ompC [b2215] | -
Fumarate transport via diffusion (extracellular to periplasm) | Fumarate [extracellular space] ⇌ Fumarate [periplasm] | several | - | phoE [b0241] or ompF [b0929] or ompN [b1377] or ompC [b2215] | -
Fusidic acid transport via diffusion (extracellular to periplasm) | Fusidic acid [extracellular space] ⇌ Fusidic acid [periplasm] | several | - | ompC [b2215] or ompF [b0929] or ompN [b1377] or phoE [b0241] | -
Fluoride transport via diffusion | Fluoride [periplasm] ⇌ Fluoride [extracellular space] | several | - | phoE [b0241] or ompF [b0929] or ompC [b2215] or ompN [b1377] | -
D-glucose 1-phosphate transport via diffusion | D-Glucose 1-phosphate [extracellular space] ⇌ D-Glucose 1-phosphate [periplasm] | several | - | phoE [b0241] or ompF [b0929] or ompN [b1377] or ompC [b2215] | -
Glycero-3-phosphocholine transport via diffusion (extracellular to periplasm) | Sn-Glycero-3-phosphocholine [extracellular space] ⇌ Sn-Glycero-3-phosphocholine [periplasm] | several | - | phoE [b0241] or ompF [b0929] or ompN [b1377] or ompC [b2215] | -
Glycero-3-phosphoethanolamine transport via diffusion (extracellular to periplasm) | Sn-Glycero-3-phosphoethanolamine [extracellular space] ⇌ Sn-Glycero-3-phosphoethanolamine [periplasm] | several | - | ompF [b0929] or ompN [b1377] or ompC [b2215] or phoE [b0241] | -
Glycerophoglycerol transport via diffusion (extracellular to periplasm) | Glycerophosphoglycerol [extracellular space] ⇌ Glycerophosphoglycerol [periplasm] | several | - | phoE [b0241] or ompF [b0929] or ompN [b1377] or ompC [b2215] | -
Glycero-3-phospho-1-inositol transport via diffusion (extracellular to periplasm) | Sn-Glycero-3-phospho-1-inositol [extracellular space] ⇌ Sn-Glycero-3-phospho-1-inositol [periplasm] | several | - | phoE [b0241] or ompF [b0929] or ompN [b1377] or ompC [b2215] | -
Glycerophosphserine transport via diffusion (extracellular to periplasm) | Glycerophosphoserine [extracellular space] ⇌ Glycerophosphoserine [periplasm] | several | - | phoE [b0241] or ompF [b0929] or ompN [b1377] or ompC [b2215] | -
Glucose 6-phosphate transport via diffusion (extracellular to periplasm) | D-Glucose 6-phosphate [extracellular space] ⇌ D-Glucose 6-phosphate [periplasm] | several | - | phoE [b0241] or ompF [b0929] or ompN [b1377] or ompC [b2215] | -
D-galactose 1-phosphate transport via diffusion (extracellular to periplasm) | Alpha-D-Galactose 1-phosphate [extracellular space] ⇌ Alpha-D-Galactose 1-phosphate [periplasm] | several | - | phoE [b0241] or ompF [b0929] or ompN [b1377] or ompC [b2215] | -
Beta D-galactose transport via diffusion (extracellular to periplasm) | Beta D-Galactose [extracellular space] ⇌ Beta D-Galactose [periplasm] | several | - | ompC [b2215] or phoE [b0241] or ompF [b0929] or ompN [b1377] | -
L-galactonate transport via diffusion (extracellular to periplasm) | L-Galactonate [extracellular space] ⇌ L-Galactonate [periplasm] | several | - | ompC [b2215] or ompN [b1377] or ompF [b0929] or phoE [b0241] | -
D-galactonate transport via diffusion (extracellular to periplasm) | D-Galactonate [extracellular space] ⇌ D-Galactonate [periplasm] | several | - | phoE [b0241] or ompF [b0929] or ompN [b1377] or ompC [b2215] | -
D-galactarte transport via diffusion (extracellular to periplasm) | D-Galactarate [extracellular space] ⇌ D-Galactarate [periplasm] | several | - | phoE [b0241] or ompF [b0929] or ompN [b1377] or ompC [b2215] | -
Galactitol transport via diffusion (extracellular to periplasm) | Galactitol [extracellular space] ⇌ Galactitol [periplasm] | several | - | phoE [b0241] or ompF [b0929] or ompN [b1377] or ompC [b2215] | -
D-galacturonate transport via diffusion (extracellular to periplasm) | D-Galacturonate [extracellular space] ⇌ D-Galacturonate [periplasm] | several | - | phoE [b0241] or ompF [b0929] or ompN [b1377] or ompC [b2215] | -
D-galactose transport via diffusion (extracellular to periplasm) | D-Galactose [extracellular space] ⇌ D-Galactose [periplasm] | several | - | phoE [b0241] or ompF [b0929] or ompN [b1377] or ompC [b2215] | -
D-glucosamine 6-phosphate transport via diffusion (extracellular to periplasm) | D-Glucosamine 6-phosphate [extracellular space] ⇌ D-Glucosamine 6-phosphate [periplasm] | several | - | phoE [b0241] or ompF [b0929] or ompN [b1377] or ompC [b2215] | -
D-glucosamine transport via diffusion (extracellular to periplasm) | D-Glucosamine [extracellular space] ⇌ D-Glucosamine [periplasm] | several | - | phoE [b0241] or ompF [b0929] or ompN [b1377] or ompC [b2215] | -
Gamma-butyrobetaine transport via diffusion (extracellular to periplasm) | Gamma-butyrobetaine [extracellular space] ⇌ Gamma-butyrobetaine [periplasm] | several | - | phoE [b0241] or ompF [b0929] or ompN [b1377] or ompC [b2215] | -
GDP transport via diffusion (extracellular to periplasm) | GDP [extracellular space] ⇌ GDP [periplasm] | several | - | ompF [b0929] or ompN [b1377] or ompC [b2215] or phoE [b0241] | -
D-gluconate transport via diffusion (extracellular to periplasm) | D-Gluconate [extracellular space] ⇌ D-Gluconate [periplasm] | several | - | phoE [b0241] or ompF [b0929] or ompN [b1377] or ompC [b2215] | -
D-glucarate transport via diffusion (extracellular to periplasm) | D-Glucarate [extracellular space] ⇌ D-Glucarate [periplasm] | several | - | phoE [b0241] or ompF [b0929] or ompN [b1377] or ompC [b2215] | -
D-glucuronate 1-phosphate transport via diffusion (extracellular to periplasm) | D-Glucuronate 1-phosphate [extracellular space] ⇌ D-Glucuronate 1-phosphate [periplasm] | several | - | phoE [b0241] or ompF [b0929] or ompN [b1377] or ompC [b2215] | -
D-glucuronat transport via diffusion (extracellular to periplasm) | D-Glucuronate [extracellular space] ⇌ D-Glucuronate [periplasm] | several | - | phoE [b0241] or ompF [b0929] or ompN [b1377] or ompC [b2215] | -
Glucose transport via diffusion (extracellular to periplasm) | D-Glucose [extracellular space] → D-Glucose [periplasm] | several | - | lamB [b4036] | -
L-glutamine transport via diffusion (extracellular to periplasm) | L-Glutamine [extracellular space] ⇌ L-Glutamine [periplasm] | several | - | ompF [b0929] or ompN [b1377] or ompC [b2215] or phoE [b0241] | -
L-glutamate transport via diffusion (extracellular to periplasm) | L-Glutamate [extracellular space] ⇌ L-Glutamate [periplasm] | several | - | phoE [b0241] or ompF [b0929] or ompN [b1377] or ompC [b2215] | -
Glyceraldehyde transport via diffusion (extracellular to periplasm) | D-Glyceraldehyde [extracellular space] ⇌ D-Glyceraldehyde [periplasm] | several | - | phoE [b0241] or ompF [b0929] or ompN [b1377] or ompC [b2215] | -
Glycine betaine transport via diffusion (extracellular to periplasm) | Glycine betaine [extracellular space] ⇌ Glycine betaine [periplasm] | several | - | phoE [b0241] or ompF [b0929] or ompN [b1377] or ompC [b2215] | -

Subsystem: Transport, Outer Membrane Porin